One subsystem of 592026.3 (emmamglass/ProbioticsAndWomensHealth), a genome-scale metabolic model of Catonella morbi ATCC 51271: 66 reactions and 69 genes.
The model file names no subsystems; reactions are grouped by the subsystem or pathway that their identifiers have in BiGG, VMH, KEGG or MetaCyc, so a group may be only a fragment of its pathway.
Gene identifiers with a prefix, such as vim:GWK91_15975, appear to be sequence matches in KEGG and can belong to other species.

1. 2',3'-Cyclic GMP 3'-nucleotidohydrolase, EC 3.1.4.16
   2',3'-Cyclic GMP + H2O <=> Gp + H+  (cytosol)
   Genes: vim:GWK91_15975 or adc:FOC79_04910

2. 3'-nucleotidase (GMP), EC 3.1.3.6
   H2O + Gp => Guanosine + Phosphate  (cytosol)
   Genes: vim:GWK91_15975 or adc:FOC79_04910

3. 5'-AMP nucleotidase, EC 3.1.3.5
   GMP + H2O <=> Phosphate + Guanosine  (cytosol)
   Genes: vim:GWK91_15975 or adc:FOC79_03785 or bih:BIP78_1623

4. 2',3'-Cyclic AMP 3'-nucleotidohydrolase, EC 3.1.4.16
   2',3'-Cyclic AMP + H2O <=> 3'-AMP + H+  (cytosol)
   Genes: vim:GWK91_15975 or adc:FOC79_04910

5. 3'-Adenosine monophosphate phosphohydrolase, EC 3.1.3.6
   H2O + 3'-AMP => Phosphate + Adenosine  (cytosol)
   Genes: vim:GWK91_15975 or adc:FOC79_04910

6. Purine Nucleoside Phosphorylase, EC 2.4.2.1
   Phosphate + Adenosine <=> Adenine + Ribose 1-phosphate  (cytosol)
   Genes: adc:FOC79_09255 or adc:FOC79_00665

7. Deoxyadenosine:orthophosphate ribosyltransferase, EC 2.4.2.1
   Adenine + deoxyribose-1-phosphate => Phosphate + Deoxyadenosine  (cytosol)
   Genes: adc:FOC79_09255 or adc:FOC79_00665

8. ADENPRIBOSYLTRAN-RXN, EC 2.4.2.7, 2.4.2.8
   PRPP + Adenine => PPi + AMP + H+  (cytosol)
   Genes: syf:Synpcc7942_2454 or adc:FOC79_08345 or adc:FOC79_04570

9. Inosine:Phosphate Alpha-D-Ribosyltransferase, EC 2.4.2.1, 2.4.2.15
   HYXN + Ribose 1-phosphate => Phosphate + Inosine  (cytosol)
   Genes: adc:FOC79_09255 or adc:FOC79_00665

10. 5'-AMP nucleotidase, EC 3.1.3.5, 3.1.3.99
   IMP + H2O <=> Inosine + Phosphate  (cytosol)
   Genes: vim:GWK91_15975 or adc:FOC79_03785 or bih:BIP78_1623

11. Xanthosine:Orthophosphate Ribosyltransferase, EC 2.4.2.-, 2.4.2.1
   XAN + Ribose 1-phosphate => Phosphate + Xanthosine  (cytosol)
   Genes: adc:FOC79_09255 or adc:FOC79_00665

12. Purine Nucleoside Phosphorylase, EC 2.4.2.1, 2.4.2.15
   Guanine + Ribose 1-phosphate => Phosphate + Guanosine  (cytosol)
   Genes: adc:FOC79_09255 or adc:FOC79_00665

13. 5'-Nucleotidase, EC 3.1.3.5
   H2O + AMP => Adenosine + Phosphate  (cytosol)
   Genes: vim:GWK91_15975 or adc:FOC79_03785 or bih:BIP78_1623

14. 2'-Deoxyadenosine 5'-monophosphate phosphohydrolase, EC 3.1.3.5
   dAMP + H2O => Deoxyadenosine + Phosphate  (cytosol)
   Genes: vim:GWK91_15975 or adc:FOC79_03785 or bih:BIP78_1623

15. Sulfate Adenylyltransferase, EC 2.7.7.4
   PPi + APS => ATP + Sulfate  (cytosol)
   Genes: pmob:HG718_01310 or gak:X907_0578 or fer:FNB15_04195 or ckl:CKL_1795 or gur:Gura_3828

16. Adenylylsulfate Kinase, EC 2.7.1.25
   ATP + APS <=> 3-phosphoadenylylsulfate + ADP + H+  (cytosol)
   Genes: pmob:HG718_01310 or gak:X907_0578 or fer:FNB15_04195 or gur:Gura_3828

17. Adenylate Cyclase, Nucleus, EC 4.6.1.1
   ATP => cAMP + PPi + H+  (cytosol)
   Genes: ter:Tery_3412 or oac:Oscil6304_2141 or len:LEP3755_10520 or rga:RGR602_CH00817 or bof:FQV39_14950 or arp:NIES39_E02730 or rhl:LPU83_pLPU83d0820 or msl:Msil_1887 or lbo:LBWT_16550 or moc:BB934_40155 or aba:Acid345_2395

18. Guanylate Cyclase, Nucleus, EC 4.6.1.1, 4.6.1.2
   GTP => cGMP + PPi + H+  (cytosol)
   Genes: ter:Tery_3412 or oac:Oscil6304_2141 or len:LEP3755_10520 or rga:RGR602_CH00817 or bof:FQV39_14950 or arp:NIES39_E02730 or rhl:LPU83_pLPU83d0820 or msl:Msil_1887 or lbo:LBWT_16550 or moc:BB934_40155 or aba:Acid345_2395

19. Gtp Diphosphokinase, EC 2.7.6.5
   ATP + GTP <=> Guanosine 5'-triphosphate,3'-diphosphate + AMP + 2 H+  (cytosol)
   Genes: adc:FOC79_05660 or adc:FOC79_02520 or adc:FOC79_00545 or lai:LAC30SC_07970

20. Guanosine-5'-Triphosphate,3'-Diphosphate Pyrophosphatase, EC 3.6.1.11, 3.6.1.40
   H2O + Guanosine 5'-triphosphate,3'-diphosphate => Phosphate + H+ + Guanosine 3',5'-bis(diphosphate)  (cytosol)
   Genes: tav:G4V39_10830

21. Guanosine-3',5'-bis(diphosphate) 3'-pyrophosphohydrolase, EC 3.1.7.2
   Guanosine 3',5'-bis(diphosphate) + H2O => GDP + PPi  (cytosol)
   Genes: adc:FOC79_00545

22. Adp-Ribose Pyrophosphatase, EC 3.6.1.-, 3.6.1.13, 3.6.1.21
   ADPribose + H2O => AMP + 2 H+ + ribose-5-phosphate  (cytosol)
   Genes: mla:Mlab_0185 or adc:FOC79_07840

23. 3.6.4.9-RXN, EC 3.6.1.15, 3.6.1.3, 3.6.1.5
   H2O + ATP => ADP + Phosphate + H+  (cytosol)
   Genes: adc:FOC79_07075 or saf:SULAZ_1426 or vac:E4Z98_04285 or cbe:Cbei_4802 or ccm:Ccan_18410 or dvl:Dvul_0060 or asan:AWM72_03570

24. Atp:Damp Phosphotransferase, EC 2.7.4.11, 2.7.4.3
   ATP + H+ + dAMP <=> dADP + ADP  (cytosol)
   Genes: adc:FOC79_03405

25. dATP:pyruvate 2-O-phosphotransferase, EC 2.7.1.40
   Phosphoenolpyruvate + H+ + dADP <=> dATP + Pyruvate  (cytosol)
   Genes: adc:FOC79_08215

26. GTP:pyruvate 2-O-phosphotransferase, EC 2.7.1.40
   GDP + Phosphoenolpyruvate + H+ <=> Pyruvate + GTP  (cytosol)
   Genes: adc:FOC79_08215

27. dATP:pyruvate O2-phosphotransferase, EC 2.7.1.40
   dGDP + Phosphoenolpyruvate + H+ <=> dGTP + Pyruvate  (cytosol)
   Genes: adc:FOC79_08215

28. dGTP triphosphohydrolase, EC 3.1.5.1
   H2O + dGTP <=> Triphosphate + Deoxyguanosine + H+  (cytosol)
   Genes: adc:FOC79_06880 or cohn:KCTCHS21_31370

29. 2'-Deoxyguanosine 5'-triphosphate diphosphohydrolase, EC 3.6.1.-, 3.6.1.19
   H2O + dGTP => PPi + 2 H+ + dGMP  (cytosol)
   Genes: htq:FRZ44_51300 or adc:FOC79_00935

30. 2'-Deoxyguanosine 5'-monophosphate phosphohydrolase, EC 3.1.3.5
   dGMP + H2O => Deoxyguanosine + Phosphate  (cytosol)
   Genes: vim:GWK91_15975 or adc:FOC79_03785 or bih:BIP78_1623

31. Dgmp Phosphotransferase, EC 2.7.4.12, 2.7.4.8
   ATP + H+ + dGMP <=> ADP + dGDP  (cytosol)
   Genes: adc:FOC79_00385

32. 2'-Deoxyguanosine 5'-diphosphate:oxidized-thioredoxin, EC 1.17.4.1
   GDP + trdrd <=> H2O + dGDP + trdox  (cytosol)
   Genes: adc:FOC79_06225 or adc:FOC79_06220 or jpo:G7058_09485

33. 2'-Deoxyadenosine 5'-diphosphate:oxidized-thioredoxin, EC 1.17.4.1
   ADP + trdrd <=> H2O + dADP + trdox  (cytosol)
   Genes: adc:FOC79_06225 or adc:FOC79_06220 or jpo:G7058_09485

34. Adenylokinase, EC 2.7.4.3
   ATP + AMP + H+ <=> 2 ADP  (cytosol)
   Genes: adc:FOC79_03405

35. Glutamine Ribosylpyrophosphate 5-Phosphate Amidotransferase, EC 2.4.2.14
   H2O + L-Glutamine + PRPP => PPi + L-Glutamate + H+ + 5-Phosphoribosylamine  (cytosol)
   Genes: adc:FOC79_00835

36. Phosphoribosylglycinamide Synthetase, EC 6.3.4.13
   5-Phosphoribosylamine + ATP + Glycine => ADP + Phosphate + H+ + GAR  (cytosol)
   Genes: adc:FOC79_00815

37. Phosphoribosylglycinamide Formyltransferase, EC 2.1.2.2
   10-Formyltetrahydrofolate + GAR <=> H+ + Tetrahydrofolate + N-Formyl-GAR  (cytosol)
   Genes: adc:FOC79_00825

38. 10-Formyltetrahydrofolate:5'-phosphoribosyl-5-amino-4-, EC 2.1.2.3
   AICAR + 10-Formyltetrahydrofolate <=> FAICAR + Tetrahydrofolate  (cytosol)
   Genes: adc:FOC79_00820

39. IMP 1,2-hydrolase (decyclizing), EC 2.1.2.3, 3.5.4.10
   FAICAR => H2O + IMP  (cytosol)
   Genes: adc:FOC79_00820

40. IMP dehydrogenase, EC 1.1.1.205
   H2O + NAD + IMP <=> NADH + H+ + XMP  (cytosol)
   Genes: bun:Bun01g_01770 or adc:FOC79_04000 or kcr:Kcr_1078

41. Xanthosine 5'-Phosphate Phosphohydrolase, EC 3.1.3.5
   XMP + H2O => Xanthosine + Phosphate  (cytosol)
   Genes: vim:GWK91_15975 or adc:FOC79_03785 or bih:BIP78_1623

42. Gmp Synthetase, EC 6.3.4.1, 6.3.5.2
   ATP + NH3 + XMP => PPi + AMP + 3 H+ + GMP  (cytosol)
   Genes: adc:FOC79_05020

43. Guanylate Kinase, EC 2.7.4.8
   ATP + H+ + GMP <=> ADP + GDP  (cytosol)
   Genes: adc:FOC79_00385

44. GMP synthase, EC 6.3.5.2
   H2O + ATP + L-Glutamine + XMP => PPi + AMP + L-Glutamate + 3 H+ + GMP  (cytosol)
   Genes: adc:FOC79_05020

45. ADENYLOSUCCINATE-SYNTHASE-RXN, EC 6.3.4.4
   GTP + L-Aspartate + IMP => Adenylosuccinate + Phosphate + GDP + 2 H+  (cytosol)
   Genes: adc:FOC79_03900

46. 6-N-(1,2-dicarboxyethyl)AMP AMP-lyase, EC 4.3.2.2
   Adenylosuccinate <=> AMP + Fumarate  (cytosol)
   Genes: adc:FOC79_00810

47. 6-N-(1,2-Dicarboxyethyl)Amp Amp-Lyase, EC 4.3.2.2
   SAICAR <=> Fumarate + AICAR  (cytosol)
   Genes: adc:FOC79_00810

48. Phosphoribosylformylglycinamidine Synthase, EC 6.3.5.3
   H2O + ATP + L-Glutamine + N-Formyl-GAR => 5'-Phosphoribosylformylglycinamidine + ADP + Phosphate + L-Glutamate + H+  (cytosol)
   Genes: adc:FOC79_00845

49. Phosphoribosylformylglycinamidine Cyclo-Ligase, EC 6.3.3.1
   ATP + 5'-Phosphoribosylformylglycinamidine <=> ADP + Phosphate + H+ + AIR  (cytosol)
   Genes: adc:FOC79_00830

50. 5-Amino-1-(5-Phospho-D-Ribosyl)Imidazole:Carbon-Dioxide Ligase (Adp-Forming), EC 6.3.4.18
   AIR + ATP + H2CO3 => 5-phosphoribosyl-5-carboxyaminoimidazole + ADP + Phosphate + 2 H+  (cytosol)
   Genes: adc:FOC79_01705 or adc:FOC79_00850

51. 1-(5-Phospho-D-ribosyl)-5-amino-4-imidazolecarboxylate carboxy-lyase, EC 4.1.1.21
   5'-Phosphoribosyl-4-carboxy-5-aminoimidazole + H+ <=> CO2 + AIR  (cytosol)

52. Deoxyguanosine:orthophosphate ribosyltransferase, EC 2.4.2.1, 2.4.2.4
   deoxyribose-1-phosphate + Guanine => Phosphate + Deoxyguanosine  (cytosol)
   Genes: adc:FOC79_09255 or adc:FOC79_00665

53. Deoxyinosine:orthophosphate ribosyltransferase, EC 2.4.2.1, 2.4.2.4
   HYXN + deoxyribose-1-phosphate => Deoxyinosine + Phosphate  (cytosol)
   Genes: adc:FOC79_09255 or adc:FOC79_00665

54. 2'-Deoxyinosine-5'-triphosphate pyrophosphohydrolase, EC 3.6.1.-, 3.6.1.19
   dITP + H2O => dIMP + PPi + 2 H+  (cytosol)
   Genes: htq:FRZ44_51300 or adc:FOC79_00935

55. XTP pyrophosphohydrolase, EC 3.6.1.-, 3.6.1.19, 3.6.1.66
   XTP + H2O => PPi + 2 H+ + XMP  (cytosol)
   Genes: htq:FRZ44_51300 or adc:FOC79_00935

56. GTP diphosphohydrolase (diphosphate-forming), EC 3.6.1.19, 3.6.1.8
   H2O + GTP => PPi + 2 H+ + GMP  (cytosol)
   Genes: htq:FRZ44_51300 or adc:FOC79_00935

57. Inosine 5'-triphosphate pyrophosphohydrolase, EC 3.6.1.-, 3.6.1.19, 3.6.1.8
   H2O + ITP => PPi + 2 H+ + IMP  (cytosol)
   Genes: htq:FRZ44_51300 or adc:FOC79_00935

58. Xmp:Pyrophosphate Phosphoribosyltransferase, EC 2.4.2.22, 2.4.2.8
   PRPP + XAN => PPi + H+ + XMP  (cytosol)
   Genes: lmu:LBLM1_01690 or adc:FOC79_04570

59. Diphosphate 5-Phospho-Alpha-D-Ribosyltransferase, EC 2.4.2.22, 2.4.2.7, 2.4.2.8
   PRPP + Guanine => PPi + H+ + GMP  (cytosol)
   Genes: lmu:LBLM1_01690 or syf:Synpcc7942_2454 or adc:FOC79_08345 or adc:FOC79_04570

60. 1-(5'-Phosphoribosyl)-5-Amino-4-Imidazolecarboxamide:Pyrophosphate Phosphoribosyltransferase, EC 2.4.2.7
   5-Amino-4-imidazolecarboxyamide + PRPP => AICAR + PPi + H+  (cytosol)
   Genes: syf:Synpcc7942_2454 or adc:FOC79_08345

61. APS:ATP adenylyltransferase, EC 2.7.7.53
   ATP + APS => Sulfate + H+ + AppppA  (cytosol)
   Genes: mmal:CKJ54_13250 or paeq:R50912_01205

62. Bis(5'-Nucleosyl)-Tetraphosphatase (Symmetrical), EC 3.6.1.41
   AppppA + H2O <=> 2 ADP  (cytosol)
   Genes: dar:Daro_3932

63. ADP:ATP adenylyltransferase, EC 2.7.7.53
   ATP + ADP => Phosphate + H+ + AppppA  (cytosol)
   Genes: mmal:CKJ54_13250 or paeq:R50912_01205

64. Phosphoribosylaminoimidazole-Succinocarboxamide Synthetase, EC 6.3.2.6
   5'-Phosphoribosyl-4-carboxy-5-aminoimidazole + ATP + L-Aspartate => SAICAR + ADP + Phosphate + 2 H+  (cytosol)
   Genes: adc:FOC79_00840

65. 5-carboxyamino-1-(5-phospho-D-ribosyl)imidazole carboxymutase, EC 5.4.99.18
   5'-Phosphoribosyl-4-carboxy-5-aminoimidazole => H+ + 5-phosphoribosyl-5-carboxyaminoimidazole  (cytosol)
   Genes: adc:FOC79_00855

66. Hypoxanthine Phosphoribosyltransferase, EC 2.4.2.8
   PRPP + HYXN => PPi + H+ + IMP  (cytosol)
   Genes: adc:FOC79_04570

Genes: vim:GWK91_15975, adc:FOC79_04910, adc:FOC79_03785, bih:BIP78_1623, pmob:HG718_01310, gak:X907_0578, fer:FNB15_04195, ckl:CKL_1795, gur:Gura_3828, ter:Tery_3412, oac:Oscil6304_2141, len:LEP3755_10520, rga:RGR602_CH00817, bof:FQV39_14950, arp:NIES39_E02730, rhl:LPU83_pLPU83d0820, msl:Msil_1887, lbo:LBWT_16550, moc:BB934_40155, aba:Acid345_2395, bun:Bun01g_01770, adc:FOC79_04000, kcr:Kcr_1078, adc:FOC79_05660, adc:FOC79_02520, adc:FOC79_00545, lai:LAC30SC_07970, adc:FOC79_00825, mla:Mlab_0185, adc:FOC79_07840, adc:FOC79_07075, saf:SULAZ_1426, vac:E4Z98_04285, cbe:Cbei_4802, ccm:Ccan_18410, dvl:Dvul_0060, asan:AWM72_03570, adc:FOC79_03405, adc:FOC79_01705, adc:FOC79_00850, adc:FOC79_00815, adc:FOC79_00835, adc:FOC79_08215, adc:FOC79_00820, adc:FOC79_06880, cohn:KCTCHS21_31370, adc:FOC79_00385, adc:FOC79_06225, adc:FOC79_06220, jpo:G7058_09485, adc:FOC79_09255, adc:FOC79_00665, dar:Daro_3932, htq:FRZ44_51300, adc:FOC79_00935, lmu:LBLM1_01690, adc:FOC79_04570, syf:Synpcc7942_2454, adc:FOC79_08345, tav:G4V39_10830, adc:FOC79_03900, adc:FOC79_05020, mmal:CKJ54_13250, paeq:R50912_01205, adc:FOC79_00840, adc:FOC79_00810, adc:FOC79_00855, adc:FOC79_00845, adc:FOC79_00830

Subsystem: Purine metabolism